BPE_RA11 (Devlin-Moyer/macaw): factor 430 biosynthesis
Organism: an organism or community that the file does not name
3 reactions and 1 gene.

- S-adenosyl-L-methionine + uroporphyrinogen-III => S-adenosyl-L-homocysteine + precorrin-1 + H+ in the system. uroporphyrin-III (C2)-methyltransferase;uroporphyrinogen-III (C2)-methyltransferase;uroporphyrinogen-III C-methyltransferase;S-adenosyl-L-methionine:uroporphyrinogen-III C-methyltransferase, encoded by BP1055.
- precorrin-1 + S-adenosyl-L-methionine => S-adenosyl-L-homocysteine + precorrin-2 in the system. S-adenosyl-L-methionine:precorrin-1 C-methyltransferase;uroporphyrinogen-III (C7)-methyltransferase;uroporphyrin-III (C7)-methyltransferase, encoded by BP1055.
- precorrin-2 + NAD+ => NADH + 2 H+ + sirohydrochlorin in the system. precorrin-2 dehydrogenase (EC 1.3.1.76), encoded by BP1055.